Nucleotide Salvage Pathway in Yarrowia lipolytica CLIB122
Subsystem of Kavšček2015 - Genome-scale metabolic model of Yarrowia lipolytica (iMK735) (27410/group-assingment-team-10), a genome-scale metabolic model of Yarrowia lipolytica CLIB122. It holds 74 reactions and 22 genes.

1. adenylate kinase, EC 2.7.4.3
   AMP + ATP <=> 2 ADP  (cytosol)
   Genes: YALI0B00704g

2. adenylate kinase mitochondrial, EC 2.7.4.3
   AMP + ATP <=> 2 ADP  (mitochondria)
   Genes: YALI0F26521g

3. adentylate kinase GTP, EC 2.7.4.3
   AMP + GTP <=> ADP + GDP  (cytosol)
   Genes: YALI0B00704g

4. adentylate kinase GTP, EC 2.7.4.3
   AMP + GTP <=> ADP + GDP  (mitochondria)
   Genes: YALI0B00704g

5. adentylate kinase ITP mitochondrial, EC 2.7.4.3
   AMP + ITP <=> ADP + IDP  (mitochondria)
   Genes: YALI0F26521g

6. AMP nucleosidase, EC 3.2.2.4
   AMP + H2O => Adenine + alpha D Ribose 5 phosphate  (cytosol)
   Genes: YALI0E11495g

7. adenine phosphoribosyltransferase, EC 2.4.2.7
   Adenine + 5 Phospho alpha D ribose 1 diphosphate => AMP + Diphosphate  (cytosol)
   Genes: YALI0D05797g

8. purine nucleoside phosphorylase Adenosine, EC 2.4.2.1
   Adenosine + Phosphate <=> Adenine + alpha D Ribose 1 phosphate  (cytosol)
   Genes: YALI0F30129g

9. purine nucleoside phosphorylase Deoxyadenosine, EC 2.4.2.1
   Deoxyadenosine + Phosphate <=> 2 Deoxy D ribose 1 phosphate + Adenine  (cytosol)
   Genes: YALI0F30129g

10. purine nucleoside phosphorylase Deoxyguanosine, EC 2.4.2.1
   Deoxyguanosine + Phosphate <=> 2 Deoxy D ribose 1 phosphate + Guanine  (cytosol)
   Genes: YALI0F30129g

11. purine nucleoside phosphorylase Deoxyinosine, EC 2.4.2.1
   Deoxyinosine + Phosphate <=> 2 Deoxy D ribose 1 phosphate + Hypoxanthine  (cytosol)
   Genes: YALI0F30129g

12. hypoxanthine phosphoribosyltransferase Hypoxanthine, EC 2.4.2.8
   Hypoxanthine + 5 Phospho alpha D ribose 1 diphosphate => IMP + Diphosphate  (cytosol)
   Genes: YALI0E16753g

13. 5 nucleotidase IMP, EC 3.1.3.5
   H2O + IMP => Inosine + Phosphate  (cytosol)
   Genes: YALI0C19866g and YALI0A08217g

14. insosine kinase, EC 2.7.1.73
   ATP + Inosine => ADP + H + IMP  (cytosol)

15. purine nucleoside phosphorylase Inosine, EC 2.4.2.1
   Inosine + Phosphate <=> Hypoxanthine + alpha D Ribose 1 phosphate  (cytosol)
   Genes: YALI0F30129g

16. purine nucleoside phosphorylase Guanosine, EC 2.4.2.1
   Guanosine + Phosphate <=> Guanine + alpha D Ribose 1 phosphate  (cytosol)
   Genes: YALI0F03597g and YALI0B13420g and YALI0F30129g

17. guanine phosphoribosyltransferase, EC 2.4.2.8
   Guanine + 5 Phospho alpha D ribose 1 diphosphate => GMP + Diphosphate  (cytosol)
   Genes: YALI0E16753g

18. 5 nucleotidase GMP, EC 3.1.3.5
   GMP + H2O => Guanosine + Phosphate  (cytosol)
   Genes: YALI0C19866g and YALI0A08217g

19. gnnuc, EC 3.2.2.1, 3.2.2.8
   Guanosine + H2O => Guanine + D Ribose  (cytosol)
   Genes: YALI0F03597g

20. guanosine kinase, EC 2.7.1.73
   ATP + Guanosine => ADP + GMP + H  (cytosol)

21. purine nucleoside phosphorylase Xanthosine, EC 2.4.2.1
   Phosphate + Xanthosine <=> alpha D Ribose 1 phosphate + Xanthine  (cytosol)
   Genes: YALI0F30129g

22. pyrimidine nucleoside phosphorylase uracil, EC 2.4.2.2
   Phosphate + Uridine <=> alpha D Ribose 1 phosphate + Uracil  (cytosol)

23. xanthine phosphoribosyltransferase, EC 2.4.2.22
   5 Phospho alpha D ribose 1 diphosphate + Xanthine => Diphosphate + Xanthosine 5 phosphate  (cytosol)
   Genes: YALI0E16753g

24. 5 nucleotidase XMP, EC 3.1.3.5
   H2O + Xanthosine 5 phosphate => Phosphate + Xanthosine  (cytosol)
   Genes: YALI0C19866g and YALI0A08217g

25. ATP maintenance requirement, EC 3.6.1.15, 3.6.1.3, 3.6.1.5
   ATP + H2O => ADP + H + Phosphate  (cytosol)

26. CMP nucleosidase, EC 3.2.2.10
   CMP + H2O => Cytosine + alpha D Ribose 5 phosphate  (cytosol)

27. cytidylate kinase CMP, EC 2.7.4.14
   ATP + CMP <=> ADP + CDP  (cytosol)

28. nucleoside diphosphate kinase ATPCDP, EC 2.7.4.6
   ATP + CDP <=> ADP + CTP  (cytosol)
   Genes: YALI0F09229g

29. ribonucleoside triphosphate reductase CTP, EC 1.17.4.2
   CTP + Reduced thioredoxin => dCTP + H2O + Oxidized thioredoxin  (cytosol)

30. dCTP deaminase, EC 3.5.4.13
   dCTP + H + H2O => dUTP + Ammonium  (cytosol)
   Genes: YALI0C23210g

31. nucleoside diphosphate kinase ATPdUDP, EC 2.7.4.6
   ATP + dUDP <=> ADP + dUTP  (cytosol)
   Genes: YALI0F09229g

32. nucleoside diphosphate kinase ATPdCDP, EC 2.7.4.6
   ATP + dCDP <=> ADP + dCTP  (cytosol)
   Genes: YALI0F09229g

33. ribonucleoside diphosphate reductase CDP, EC 1.17.4.1
   CDP + Reduced thioredoxin => dCDP + H2O + Oxidized thioredoxin  (cytosol)
   Genes: (YALI0B03630g and YALI0D03333g) or YALI0F31735g

34. cytidylate kinase dCMP, EC 2.7.4.14
   ATP + dCMP <=> ADP + dCDP  (cytosol)

35. deoxyadenylate kinase, EC 2.7.4.11
   ATP + dAMP <=> ADP + dADP  (cytosol)

36. nucleoside diphosphate kinase ATPdADP, EC 2.7.4.6
   ATP + dADP <=> ADP + dATP  (cytosol)
   Genes: YALI0F09229g

37. dTMP kinase, EC 2.7.4.9
   ATP + dTMP <=> ADP + dTDP  (cytosol)
   Genes: YALI0C13354g

38. nucleoside diphosphate kinase ATPdTDP, EC 2.7.4.6
   ATP + dTDP <=> ADP + dTTP  (cytosol)
   Genes: YALI0F09229g

39. nucleoside diphosphatase GDP, EC 3.6.1.6
   GDP + H2O => GMP + H + Phosphate  (cytosol)
   Genes: YALI0C17941g

40. nucleoside diphosphatase GDP Golgi, EC 3.6.1.6
   GDP + H2O => GMP + H + Phosphate  (Golgi_Apparatus)
   Genes: YALI0C17941g

41. nucleoside diphosphate kinase ATPGDP, EC 2.7.4.6
   ATP + GDP <=> ADP + GTP  (cytosol)
   Genes: YALI0F09229g

42. nucleoside diphosphate kinase ATPUDP, EC 2.7.4.6
   ATP + UDP <=> ADP + UTP  (cytosol)
   Genes: YALI0F09229g

43. ribonucleoside triphosphate reductase UTP, EC 1.17.4.2
   Reduced thioredoxin + UTP => dUTP + H2O + Oxidized thioredoxin  (cytosol)

44. 5 nucleotidase dUMP, EC 3.1.3.5
   dUMP + H2O => Deoxyuridine + Phosphate  (cytosol)
   Genes: YALI0C19866g and YALI0A08217g

45. 5 nucleotidase UMP, EC 3.1.3.5
   H2O + UMP => Phosphate + Uridine  (cytosol)
   Genes: YALI0C19866g and YALI0A08217g

46. 5 nucleotidase dCMP, EC 3.1.3.5
   dCMP + H2O => Deoxycytidine + Phosphate  (cytosol)
   Genes: YALI0C19866g and YALI0A08217g

47. deoxycytidine deaminase, EC 3.5.4.14
   Deoxycytidine + H + H2O => Deoxyuridine + Ammonium  (cytosol)
   Genes: YALI0D17072g

48. 5 nucleotidase CMP, EC 3.1.3.5
   CMP + H2O => Cytidine + Phosphate  (cytosol)
   Genes: YALI0C19866g and YALI0A08217g

49. cytidine kinase GTP, EC 2.7.1.213, 2.7.1.48
   Cytidine + GTP => CMP + GDP + H  (cytosol)
   Genes: YALI0E31009g

50. 5 nucleotidase dTMP, EC 3.1.3.5
   dTMP + H2O => Phosphate + Thymidine  (cytosol)
   Genes: YALI0C19866g and YALI0A08217g

51. 5 nucleotidase dAMP, EC 3.1.3.5
   dAMP + H2O => Deoxyadenosine + Phosphate  (cytosol)
   Genes: YALI0C19866g and YALI0A08217g

52. 5 nucleotidase AMP, EC 3.1.3.5
   AMP + H2O => Adenosine + Phosphate  (cytosol)
   Genes: YALI0C19866g and YALI0A08217g

53. adenosine kinase, EC 2.7.1.20
   Adenosine + ATP => ADP + AMP + H  (cytosol)
   Genes: YALI0F23463g

54. adenosine hydrolase, EC 3.2.2.3
   Adenosine + H2O => Adenine + D Ribose  (cytosol)
   Genes: YALI0F03597g

55. nucleoside triphosphatase GTP, EC 3.6.1.15
   GTP + H2O => GDP + H + Phosphate  (cytosol)
   Genes: YALI0C19712g

56. ribonucleoside diphosphate reductase ADP, EC 1.17.4.1
   ADP + Reduced thioredoxin => dADP + H2O + Oxidized thioredoxin  (cytosol)
   Genes: (YALI0B03630g and YALI0D03333g) or YALI0F31735g

57. ribonucleoside diphosphate reductase nuclear, EC 1.17.4.1
   ADP + Reduced thioredoxin => dADP + H2O + Oxidized thioredoxin  (nucleus)
   Genes: (YALI0B03630g and YALI0D03333g) or YALI0F31735g

58. ribonucleoside diphosphate reductase GDP, EC 1.17.4.1
   GDP + Reduced thioredoxin => dGDP + H2O + Oxidized thioredoxin  (cytosol)
   Genes: (YALI0B03630g and YALI0D03333g) or YALI0F31735g

59. nucleoside diphosphatase dGDP, EC 3.6.1.6
   dGDP + H2O => dGMP + H + Phosphate  (cytosol)
   Genes: YALI0C17941g

60. 5 nucleotidase dGMP, EC 3.1.3.5
   dGMP + H2O => Deoxyguanosine + Phosphate  (cytosol)
   Genes: YALI0C19866g and YALI0A08217g

61. nucleoside diphosphate kinase ATPdGDP, EC 2.7.4.6
   ATP + dGDP <=> ADP + dGTP  (cytosol)
   Genes: YALI0F09229g

62. nucleoside triphosphatase dGTP, EC 3.6.1.15
   dGTP + H2O => dGDP + H + Phosphate  (cytosol)
   Genes: YALI0C19712g

63. ribonucleoside diphosphate reductase GDP nuclear, EC 1.17.4.1
   GDP + Reduced thioredoxin => dGDP + H2O + Oxidized thioredoxin  (nucleus)
   Genes: (YALI0B03630g and YALI0D03333g) or YALI0F31735g

64. ribonucleoside diphosphate reductase CDP nuclear, EC 1.17.4.1
   CDP + Reduced thioredoxin => dCDP + H2O + Oxidized thioredoxin  (nucleus)
   Genes: (YALI0B03630g and YALI0D03333g) or YALI0F31735g

65. ribonucleoside diphosphate reductase UDP, EC 1.17.4.1
   Reduced thioredoxin + UDP => dUDP + H2O + Oxidized thioredoxin  (cytosol)
   Genes: (YALI0B03630g and YALI0D03333g) or YALI0F31735g

66. uridylate kinase dUMP, EC 2.7.4.14
   ATP + dUMP <=> ADP + dUDP  (cytosol)
   Genes: YALI0F09339g

67. ribonucleoside diphosphate reductase UDP nuclear, EC 1.17.4.1
   Reduced thioredoxin + UDP => dUDP + H2O + Oxidized thioredoxin  (nucleus)
   Genes: (YALI0B03630g and YALI0D03333g) or YALI0F31735g

68. uridylate kinase dUMP nuclear, EC 2.7.4.14
   ATP + dUMP <=> ADP + dUDP  (nucleus)
   Genes: YALI0F09339g

69. ribonucleoside triphosphate reductase ATP, EC 1.17.4.2
   ATP + Reduced thioredoxin => dATP + H2O + Oxidized thioredoxin  (cytosol)

70. ribonucleoside triphosphate reductase GTP, EC 1.17.4.2
   GTP + Reduced thioredoxin => dGTP + H2O + Oxidized thioredoxin  (cytosol)

71. UMP kinase, EC 2.7.4.14
   ATP + UMP <=> ADP + UDP  (cytosol)
   Genes: YALI0F09339g

72. UMP kinase nuclear, EC 2.7.4.14
   ATP + UMP <=> ADP + UDP  (nucleus)
   Genes: YALI0F09339g

73. adentylate kinase ITP, EC 2.7.4.3
   AMP + ITP <=> ADP + IDP  (cytosol)
   Genes: YALI0B00704g

74. nucleoside diphosphate kinase ATPIDP, EC 2.7.4.6
   ATP + IDP <=> ADP + ITP  (cytosol)
   Genes: YALI0F09229g